# Biosynthesis of secondary metabolites - Chitinibacter bivalviorum (part 2 of 2)
KEGG pathway chiz01110
Organism: Chitinibacter bivalviorum (Prokaryotes > Bacteria > Betaproteobacteria > Chitinibacter)
Derived from the reference map by orthology, which does not show that the pathway is active here.

[Further reactions]
  Glyoxylate + L-Glutamate <=> 2-Oxoglutarate + Glycine. Glycine + 2-Oxoglutarate <=> Glyoxylate + L-Glutamate (R00372, EC 2.6.1.44, 2.6.1.-). Catalysed by alanine-glyoxylate transaminase / serine-glyoxylate transaminase / serine-pyruvate transaminase: HQ393_12395; 2-aminoadipate transaminase: HQ393_11885.
  Glycine <=> L-Serine. 5,10-Methylenetetrahydrofolate + Glycine + H2O <=> Tetrahydrofolate + L-Serine (R00945, EC 2.1.2.1). Catalysed by glycine hydroxymethyltransferase: HQ393_04730.
  L-Serine + Glyoxylate <=> Hydroxypyruvate + Glycine (R00588, EC 2.6.1.45). Catalysed by alanine-glyoxylate transaminase / serine-glyoxylate transaminase / serine-pyruvate transaminase: HQ393_12395.
  Hydroxypyruvate <=> D-Glycerate. D-Glycerate + NAD+ <=> Hydroxypyruvate + NADH + H+ (R01388, EC 1.1.1.29). Catalysed by glycerate dehydrogenase: HQ393_03180.
  Glycine <=> Ammonia. Glycine + Tetrahydrofolate + NAD+ <=> 5,10-Methylenetetrahydrofolate + Ammonia + CO2 + NADH + H+ (R01221, EC 1.4.1.27). Catalysed by glycine cleavage system P protein (glycine dehydrogenase): gcvP (HQ393_02870); dihydrolipoyl dehydrogenase: lpdA (HQ393_00310), lpdA (HQ393_03005); glycine cleavage system T protein (aminomethyltransferase): gcvT (HQ393_02860); glycine cleavage system H protein: gcvH (HQ393_02865).
  Demethylmenaquinol <=> Menaquinol. Demethylmenaquinol + S-Adenosyl-L-methionine <=> Menaquinol + S-Adenosyl-L-homocysteine (R09736, EC 2.1.1.163). Catalysed by demethylmenaquinone methyltransferase / 2-methoxy-6-polyprenyl-1,4-benzoquinol methylase: ubiE.
  D-Fructose 6-phosphate <=> D-Mannose 6-phosphate. D-Mannose 6-phosphate <=> D-Fructose 6-phosphate (R00772, EC 5.3.1.8). Catalysed by mannose-1-phosphate guanylyltransferase / mannose-6-phosphate isomerase: HQ393_08060.
  D-Mannose 6-phosphate <=> D-Mannose 1-phosphate (R01818, EC 5.4.2.8). Catalysed by phosphomannomutase: HQ393_08055; phosphomannomutase / phosphoglucomutase: HQ393_13725.
  D-Mannose 1-phosphate <=> GDP-mannose. GTP + D-Mannose 1-phosphate <=> Diphosphate + GDP-mannose (R00885, EC 2.7.7.13). Catalysed by mannose-1-phosphate guanylyltransferase: HQ393_05735; mannose-1-phosphate guanylyltransferase / mannose-6-phosphate isomerase: HQ393_08060.
  Anthraniloyl-CoA <=> 2-Methylquinolin-4-ol. Anthraniloyl-CoA + 2 Malonyl-CoA <=> 2-Methylquinolin-4-ol + 3 CO2 + 3 CoA (R12049, EC 2.3.1.-). Catalysed by acyl carrier protein: acpP (HQ393_09755).
  Indoleglycerol phosphate <=> Indole. Indoleglycerol phosphate <=> Indole + D-Glyceraldehyde 3-phosphate (R02340, EC 4.2.1.20). Catalysed by tryptophan synthase alpha chain: HQ393_05295; tryptophan synthase beta chain: trpB.
  L-Methionine <=> S-Adenosyl-L-methionine. Orthophosphate + Diphosphate + S-Adenosyl-L-methionine <=> ATP + L-Methionine + H2O (R00177, EC 2.5.1.6). Catalysed by S-adenosylmethionine synthetase: HQ393_14850.
  Prephenate <=> L-Arogenate. Oxaloacetate + L-Arogenate <=> L-Aspartate + Prephenate (R01731, EC 2.6.1.57). Catalysed by aromatic-amino-acid transaminase: HQ393_16440.
  L-Arogenate <=> L-Phenylalanine. L-Arogenate <=> L-Phenylalanine + H2O + CO2 (R00691, EC 4.2.1.51). Catalysed by chorismate mutase / prephenate dehydratase: pheA.
  L-Glutamate + L-Cysteine => gamma-L-Glutamyl-L-cysteine. ATP + L-Glutamate + L-Cysteine <=> ADP + Orthophosphate + gamma-L-Glutamyl-L-cysteine (R00894, EC 6.3.2.2). Catalysed by glutamate---cysteine ligase: gshA (HQ393_13210).
  trans,trans-Farnesyl diphosphate <=> di-trans,poly-cis-Undecaprenyl diphosphate. trans,trans-Farnesyl diphosphate + 8 Isopentenyl diphosphate <=> di-trans,poly-cis-Undecaprenyl diphosphate + 8 Diphosphate (R06447, EC 2.5.1.31). Catalysed by undecaprenyl diphosphate synthase: uppS (HQ393_06230).
  trans,trans-Farnesyl diphosphate <=> all-trans-Octaprenyl diphosphate. trans,trans-Farnesyl diphosphate + 5 Isopentenyl diphosphate <=> all-trans-Octaprenyl diphosphate + 5 Diphosphate (R09248, EC 2.5.1.90). Catalysed by octaprenyl-diphosphate synthase: HQ393_10730.
  S-Farnesyl protein <=> Protein C-terminal S-farnesyl-L-cysteine. S-Farnesyl protein + H2O <=> Protein C-terminal S-farnesyl-L-cysteine + Peptide (R09845, EC 3.4.24.84). Catalysed by STE24 endopeptidase: HQ393_07285.
  Acyl-carrier protein + Malonyl-CoA <=> Malonyl-[acyl-carrier protein]. Malonyl-CoA + Acyl-carrier protein <=> CoA + Malonyl-[acyl-carrier protein] (R01626, EC 2.3.1.39). Catalysed by [acyl-carrier-protein] S-malonyltransferase: fabD (HQ393_09770).
  Acetyl-CoA <=> Malonyl-CoA. ATP + Acetyl-CoA + HCO3- <=> ADP + Orthophosphate + Malonyl-CoA (R00742, EC 6.4.1.2). Catalysed by acetyl-CoA carboxylase, biotin carboxylase subunit: accC (HQ393_01870); acetyl-CoA carboxylase carboxyl transferase subunit alpha: HQ393_02145; acetyl-CoA carboxylase carboxyl transferase subunit beta: HQ393_05290; acetyl-CoA carboxylase biotin carboxyl carrier protein: HQ393_01875.
  Acetate <=> Acetyl-CoA. ATP + Acetate + CoA <=> AMP + Diphosphate + Acetyl-CoA (R00235, EC 6.2.1.1). Catalysed by acetyl-CoA synthetase: acs (HQ393_00110).
  Propanoyl-CoA + Acetyl-CoA <=> 2-Methylacetoacetyl-CoA. Propanoyl-CoA + Acetyl-CoA <=> CoA + 2-Methylacetoacetyl-CoA (R00927, EC 2.3.1.16). Catalysed by acetyl-CoA acyltransferase: HQ393_06115.
  Malonyl-CoA <=> Dodecanoyl-[acyl-carrier protein]. Malonyl-CoA + Acetyl-CoA <=> Dodecanoyl-[acyl-carrier protein] (R11671). Catalysed by 3-oxoacyl-[acyl-carrier protein] reductase: fabG (HQ393_07525), fabG (HQ393_09760); enoyl-[acyl-carrier protein] reductase I: fabI (HQ393_09555), HQ393_16405; [acyl-carrier-protein] S-malonyltransferase: fabD.
  Pyruvate <=> Phosphoenolpyruvate. ATP + Pyruvate + H2O <=> AMP + Phosphoenolpyruvate + Orthophosphate (R00199, EC 2.7.9.2). Catalysed by pyruvate, water dikinase: ppsA (HQ393_02695).
  Pyruvate <=> Phosphoenolpyruvate. ATP + Pyruvate <=> ADP + Phosphoenolpyruvate (R00200, EC 2.7.1.40). Catalysed by pyruvate kinase: pyk (HQ393_03290), pyk (HQ393_07315).
  Pyruvate <=> Acetyl-CoA. Pyruvate + CoA + NAD+ <=> Acetyl-CoA + CO2 + NADH + H+ (R00209, EC 1.2.1.104). Catalysed by pyruvate dehydrogenase E1 component: aceE (HQ393_00320); dihydrolipoyl dehydrogenase: lpdA; pyruvate dehydrogenase E2 component (dihydrolipoyllysine-residue acetyltransferase): aceF (HQ393_00315).
  4-Coumarate <=> 4-Hydroxystyrene. 4-Coumarate <=> 4-Hydroxystyrene + CO2 (R02952, EC 4.1.1.102). Catalysed by flavin prenyltransferase: HQ393_01620.
  L-Tyrosine <=> 3-(4-Hydroxyphenyl)pyruvate. L-Tyrosine + 2-Oxoglutarate <=> 3-(4-Hydroxyphenyl)pyruvate + L-Glutamate (R00734, EC 2.6.1.57, 2.6.1.9). Catalysed by histidinol-phosphate aminotransferase: HQ393_07710, HQ393_09570; aromatic-amino-acid transaminase: HQ393_16440.
  Dimethylallyl diphosphate <=> tRNA containing 6-isopentenyladenosine. Dimethylallyl diphosphate + tRNA adenine <=> Diphosphate + tRNA containing 6-isopentenyladenosine (R01122, EC 2.5.1.75). Catalysed by tRNA dimethylallyltransferase: miaA (HQ393_00825).
  Dimethylallyl diphosphate <=> 1-Hydroxy-2-methyl-2-butenyl 4-diphosphate. Dimethylallyl diphosphate + 2 Oxidized ferredoxin + H2O <=> 1-Hydroxy-2-methyl-2-butenyl 4-diphosphate + 2 Reduced ferredoxin + 2 H+ (R08210, EC 1.17.7.4). Catalysed by 4-hydroxy-3-methylbut-2-en-1-yl diphosphate reductase: ispH.
  Menaquinone <=> Menaquinol. Menaquinone + H+ + NADH <=> Menaquinol + NAD+ (R02964, EC 1.6.5.2). Catalysed by NAD(P)H dehydrogenase (quinone): wrbA (HQ393_16545).
  Futalosine <=> Dehypoxanthine futalosine. Futalosine + H2O <=> Dehypoxanthine futalosine + Hypoxanthine (R08587, EC 3.2.2.26). Catalysed by futalosine hydrolase: HQ393_12950.
  Phylloquinol <=> Phylloquinone. Phylloquinone + NADH + H+ <=> Phylloquinol + NAD+ (R03816, EC 1.6.5.2). Catalysed by NAD(P)H dehydrogenase (quinone): wrbA.
  L-Valine <=> 3-Methyl-2-oxobutanoic acid. L-Valine + Pyruvate <=> 3-Methyl-2-oxobutanoic acid + L-Alanine (R01215, EC 2.6.1.66). Catalysed by alanine-synthesizing transaminase: HQ393_01290.
  2-Oxoglutarate <=> Succinyl-CoA. 2-Oxoglutarate + CoA + NAD+ <=> Succinyl-CoA + CO2 + NADH + H+ (R08549, EC 1.2.1.105). Catalysed by 2-oxoglutarate dehydrogenase E1 component: HQ393_02995; dihydrolipoyl dehydrogenase: lpdA; 2-oxoglutarate dehydrogenase E2 component (dihydrolipoamide succinyltransferase): odhB (HQ393_03000).
  L-Glutamate <=> 2-Oxoglutarate. 2 L-Glutamate + NADP+ <=> L-Glutamine + 2-Oxoglutarate + NADPH + H+ (R00114, EC 1.4.1.13). Catalysed by glutamate synthase (NADPH) large chain: gltB (HQ393_11120), gltB (HQ393_11140); glutamate synthase (NADPH) small chain: HQ393_11115, HQ393_11135.
  L-Glutamate <=> L-Glutamyl 5-phosphate. ATP + L-Glutamate <=> ADP + L-Glutamyl 5-phosphate (R00239, EC 2.7.2.11). Catalysed by glutamate 5-kinase: HQ393_12805.
  L-Glutamate <=> N-Acetyl-L-glutamate. Acetyl-CoA + L-Glutamate <=> CoA + N-Acetyl-L-glutamate (R00259, EC 2.3.1.1). Catalysed by amino-acid N-acetyltransferase: HQ393_12520; glutamate N-acetyltransferase / amino-acid N-acetyltransferase: argJ (HQ393_09420); amino-acid N-acetyltransferase: argA (HQ393_11415).
  N-Acetyl-L-glutamate <=> N-Acetyl-L-glutamate 5-phosphate. ATP + N-Acetyl-L-glutamate <=> ADP + N-Acetyl-L-glutamate 5-phosphate (R02649, EC 2.7.2.8). Catalysed by acetylglutamate kinase: argB (HQ393_15490).
  Uroporphyrinogen I <=> Coproporphyrinogen I. Uroporphyrinogen I <=> Coproporphyrinogen I + 4 CO2 (R04972, EC 4.1.1.37). Catalysed by uroporphyrinogen decarboxylase: HQ393_02910.
  Heme <=> Heme O. Heme + H2O + trans,trans-Farnesyl diphosphate <=> Heme O + Diphosphate (R07411, EC 2.5.1.141). Catalysed by heme o synthase: HQ393_14045.
  Heme O <=> Heme A. Heme O + H2O + 2 Acceptor <=> Heme A + 2 Reduced acceptor (R07412, EC 1.17.99.9). Catalysed by heme a synthase: HQ393_14040.
  Heme <=> Biliverdin-IX-delta. Heme + 3 Reduced acceptor + 3 Oxygen <=> Biliverdin-IX-delta + CO + Fe2+ + 3 Acceptor + 3 H2O (R11816, EC 1.14.99.58). Catalysed by heme oxygenase (biliverdin-IX-beta and delta-forming): HQ393_15265.
  3-Phospho-D-glycerate <=> 3-Phospho-D-glyceroyl phosphate. ATP + 3-Phospho-D-glycerate <=> ADP + 3-Phospho-D-glyceroyl phosphate (R01512, EC 2.7.2.3). Catalysed by phosphoglycerate kinase: HQ393_04410.
  L-Serine <=> Pyruvate. L-Serine <=> Pyruvate + Ammonia (R00220, EC 4.3.1.17, 4.3.1.19). Catalysed by L-serine dehydratase: HQ393_12475; threonine dehydratase: ilvA (HQ393_16265).
  L-Serine <=> O-Phospho-L-serine. O-Phospho-L-serine + H2O <=> L-Serine + Orthophosphate (R00582, EC 3.1.3.3). Catalysed by phosphoserine phosphatase: serB (HQ393_04270).
  O-Phospho-L-serine <=> 3-Phosphonooxypyruvate. O-Phospho-L-serine + 2-Oxoglutarate <=> 3-Phosphonooxypyruvate + L-Glutamate (R04173, EC 2.6.1.52). Catalysed by phosphoserine aminotransferase: serC (HQ393_07735).
  L-Homocysteine <=> L-Methionine. 5-Methyltetrahydrofolate + L-Homocysteine <=> Tetrahydrofolate + L-Methionine (R00946, EC 2.1.1.13). Catalysed by 5-methyltetrahydrofolate--homocysteine methyltransferase: metH (HQ393_12620).
  2-(2'-Methylthio)ethylmalic acid <=> 3-(2'-Methylthio)ethylmalic acid (R08620, EC 4.2.1.170). Catalysed by 3-isopropylmalate/(R)-2-methylmalate dehydratase large subunit: leuC.
  2-Oxo-5-methylthiopentanoic acid <=> Homomethionine. 2-Oxo-5-methylthiopentanoic acid + L-Amino acid <=> Homomethionine + 2-Oxo acid (R08622, EC 2.6.1.-). Catalysed by branched-chain amino acid aminotransferase: HQ393_09645.
  L-Homocysteine <=> L-Methionine. 5-Methyltetrahydropteroyltri-L-glutamate + L-Homocysteine <=> Tetrahydropteroyltri-L-glutamate + L-Methionine (R04405, EC 2.1.1.14). Catalysed by 5-methyltetrahydropteroyltriglutamate--homocysteine methyltransferase: metE (HQ393_03400).
  2-Phospho-D-glycerate <=> Phosphoenolpyruvate. 2-Phospho-D-glycerate <=> Phosphoenolpyruvate + H2O (R00658, EC 4.2.1.11). Catalysed by enolase 1/2/3: eno (HQ393_03995).
  2-Phospho-D-glycerate <=> 3-Phospho-D-glycerate (R01518, EC 5.4.2.12). Catalysed by 2,3-bisphosphoglycerate-independent phosphoglycerate mutase: HQ393_01070.
  Ammonia <=> L-Glutamine. L-Glutamine + H2O <=> L-Glutamate + Ammonia (R00256, EC 6.3.5.5). Catalysed by carbamoyl-phosphate synthase large subunit: carB; carbamoyl-phosphate synthase small subunit: carA.
  L-Proline <=> (S)-1-Pyrroline-5-carboxylate. L-Proline + NAD+ <=> (S)-1-Pyrroline-5-carboxylate + NADH + H+ (R01248, EC 1.5.1.2). Catalysed by pyrroline-5-carboxylate reductase: HQ393_01105.
  L-Proline <=> (S)-1-Pyrroline-5-carboxylate. L-Proline + NADP+ <=> (S)-1-Pyrroline-5-carboxylate + NADPH + H+ (R01251, EC 1.5.1.2). Catalysed by pyrroline-5-carboxylate reductase: HQ393_01105.
  L-Proline <=> (S)-1-Pyrroline-5-carboxylate. L-Proline + Quinone <=> (S)-1-Pyrroline-5-carboxylate + Hydroquinone (R01253, EC 1.5.5.2). Catalysed by RHH-type transcriptional regulator, proline utilization regulon repressor / proline dehydrogenase / delta 1-pyrroline-5-carboxylate dehydrogenase: putA (HQ393_02630).
  CDP-diacylglycerol <=> Phosphatidylserine. CDP-diacylglycerol + L-Serine <=> CMP + Phosphatidylserine (R01800, EC 2.7.8.8). Catalysed by CDP-diacylglycerol---serine O-phosphatidyltransferase: HQ393_02735, pssA (HQ393_16575).
  Phosphatidylserine <=> Phosphatidylethanolamine. Phosphatidylserine <=> Phosphatidylethanolamine + CO2 (R02055, EC 4.1.1.65). Catalysed by phosphatidylserine decarboxylase: psd (HQ393_16580).
  Phosphatidate <=> CDP-diacylglycerol. CTP + Phosphatidate <=> Diphosphate + CDP-diacylglycerol (R01799, EC 2.7.7.41). Catalysed by phosphatidate cytidylyltransferase: HQ393_06225.
  Phosphatidate <=> 1-Acyl-sn-glycerol 3-phosphate. Phosphatidate + CoA <=> 1-Acyl-sn-glycerol 3-phosphate + Acyl-CoA (R02241, EC 2.3.1.51). Catalysed by 1-acyl-sn-glycerol-3-phosphate acyltransferase: HQ393_10800, HQ393_15895.
  Phosphatidylcholine <=> 1,2-Diacyl-sn-glycerol. Phosphatidylcholine + H2O <=> 1,2-Diacyl-sn-glycerol + Choline phosphate (R01312, EC 3.1.4.3). Catalysed by phospholipase C: HQ393_00500.
  1,2-Diacyl-sn-glycerol <=> Phosphatidate. ATP + 1,2-Diacyl-sn-glycerol <=> ADP + Phosphatidate (R02240, EC 2.7.1.107). Catalysed by diacylglycerol kinase (ATP): HQ393_13450.
  Phosphatidylethanolamine <=> 1,2-Diacyl-sn-glycerol. Phosphatidylethanolamine + H2O <=> 1,2-Diacyl-sn-glycerol + Ethanolamine phosphate (R02052, EC 3.1.4.3). Catalysed by phospholipase C: HQ393_00500.
  ADP <=> ATP. ATP + NDP <=> ADP + Nucleoside triphosphate (R00331, EC 2.7.4.6). Catalysed by nucleoside-diphosphate kinase: ndk (HQ393_06425).
  L-Glutamate 5-semialdehyde <=> L-Glutamyl 5-phosphate. L-Glutamate 5-semialdehyde + Orthophosphate + NADP+ <=> L-Glutamyl 5-phosphate + NADPH + H+ (R03313, EC 1.2.1.41). Catalysed by glutamate-5-semialdehyde dehydrogenase: HQ393_15290.
  N-Acetyl-L-glutamate 5-semialdehyde <=> N-Acetyl-L-glutamate 5-phosphate. N-Acetyl-L-glutamate 5-semialdehyde + Orthophosphate + NADP+ <=> N-Acetyl-L-glutamate 5-phosphate + NADPH + H+ (R03443, EC 1.2.1.38). Catalysed by N-acetyl-gamma-glutamyl-phosphate reductase: HQ393_01210.
  S-Adenosylmethioninamine + Putrescine <=> Spermidine. S-Adenosylmethioninamine + Putrescine <=> 5'-Methylthioadenosine + Spermidine (R01920, EC 2.5.1.16). Catalysed by spermidine synthase: HQ393_00890, HQ393_07695, HQ393_15430.
  sn-Glycerol 3-phosphate <=> Glycerone phosphate. sn-Glycerol 3-phosphate + NAD+ <=> Glycerone phosphate + NADH + H+ (R00842, EC 1.1.1.94). Catalysed by glycerol-3-phosphate dehydrogenase (NAD(P)+): HQ393_03855.
  sn-Glycerol 3-phosphate <=> Glycerone phosphate. sn-Glycerol 3-phosphate + NADP+ <=> Glycerone phosphate + NADPH + H+ (R00844, EC 1.1.1.94). Catalysed by glycerol-3-phosphate dehydrogenase (NAD(P)+): HQ393_03855.
  sn-Glycerol 3-phosphate <=> 1-Acyl-sn-glycerol 3-phosphate. Acyl phosphate + sn-Glycerol 3-phosphate <=> 1-Acyl-sn-glycerol 3-phosphate + Orthophosphate (R12241, EC 2.3.1.275). Catalysed by acyl phosphate:glycerol-3-phosphate acyltransferase: plsY (HQ393_09055).
  D-Ribulose 5-phosphate <=> D-Xylulose 5-phosphate (R01529, EC 5.1.3.1). Catalysed by ribulose-phosphate 3-epimerase: rpe (HQ393_06335).
  2-Polyprenyl-6-methoxyphenol <=> 2-Polyprenyl-6-methoxy-1,4-benzoquinone. 2-Polyprenyl-6-methoxyphenol + Oxygen <=> 2-Polyprenyl-6-methoxy-1,4-benzoquinone + H2O (R08773, EC 1.14.13.-). Catalysed by 2-octaprenyl-6-methoxyphenol hydroxylase: HQ393_04080.
  2-Polyprenyl-6-methoxy-1,4-benzoquinone <=> 2-Polyprenyl-3-methyl-6-methoxy-1,4-benzoquinone. 2-Polyprenyl-6-methoxy-1,4-benzoquinone + S-Adenosyl-L-methionine <=> 2-Polyprenyl-3-methyl-6-methoxy-1,4-benzoquinone + S-Adenosyl-L-homocysteine (R08774). Catalysed by demethylmenaquinone methyltransferase / 2-methoxy-6-polyprenyl-1,4-benzoquinol methylase: ubiE.
  2-Polyprenyl-3-methyl-6-methoxy-1,4-benzoquinone <=> 2-Polyprenyl-3-methyl-5-hydroxy-6-methoxy-1,4-benzoquinone. 2-Polyprenyl-3-methyl-6-methoxy-1,4-benzoquinone + Reduced acceptor + Oxygen <=> 2-Polyprenyl-3-methyl-5-hydroxy-6-methoxy-1,4-benzoquinone + Acceptor + H2O (R08775, EC 1.14.13.-). Catalysed by 3-demethoxyubiquinol 3-hydroxylase: coq7.
  D-Fructose 6-phosphate <=> D-Fructose 1,6-bisphosphate. ATP + D-Fructose 6-phosphate <=> ADP + D-Fructose 1,6-bisphosphate (R00756, EC 2.7.1.11). Catalysed by ATP-dependent phosphofructokinase / diphosphate-dependent phosphofructokinase: HQ393_00810.
  D-Fructose 1,6-bisphosphate <=> Glycerone phosphate + D-Glyceraldehyde 3-phosphate (R01068, EC 4.1.2.13). Catalysed by fructose-bisphosphate aldolase, class II: HQ393_10535.
  D-Glyceraldehyde 3-phosphate <=> Glycerone phosphate (R01015, EC 5.3.1.1). Catalysed by triosephosphate isomerase (TIM): tpiA (HQ393_08925).
  D-Glyceraldehyde 3-phosphate <=> 3-Phospho-D-glyceroyl phosphate. D-Glyceraldehyde 3-phosphate + Orthophosphate + NAD+ <=> 3-Phospho-D-glyceroyl phosphate + NADH + H+ (R01061, EC 1.2.1.12). Catalysed by glyceraldehyde 3-phosphate dehydrogenase (phosphorylating): gap (HQ393_00355).
  D-Glyceraldehyde 3-phosphate + D-Fructose 6-phosphate <=> D-Erythrose 4-phosphate + D-Xylulose 5-phosphate. D-Fructose 6-phosphate + D-Glyceraldehyde 3-phosphate <=> D-Erythrose 4-phosphate + D-Xylulose 5-phosphate (R01067, EC 2.2.1.1). Catalysed by transketolase: tkt (HQ393_10205).
  D-Glyceraldehyde 3-phosphate + Sedoheptulose 7-phosphate <=> D-Xylulose 5-phosphate + D-Ribose 5-phosphate. Sedoheptulose 7-phosphate + D-Glyceraldehyde 3-phosphate <=> D-Ribose 5-phosphate + D-Xylulose 5-phosphate (R01641, EC 2.2.1.1). Catalysed by transketolase: tkt.
  D-Ribose 5-phosphate <=> 5-Phospho-alpha-D-ribose 1-diphosphate. ATP + D-Ribose 5-phosphate <=> AMP + 5-Phospho-alpha-D-ribose 1-diphosphate (R01049, EC 2.7.6.1). Catalysed by ribose-phosphate pyrophosphokinase: HQ393_12020.
  D-Ribose 5-phosphate <=> D-Ribulose 5-phosphate (R01056, EC 5.3.1.6). Catalysed by ribose 5-phosphate isomerase A: rpiA (HQ393_11090).
  D-Glyceraldehyde 3-phosphate + Sedoheptulose 7-phosphate <=> D-Erythrose 4-phosphate + D-Fructose 6-phosphate. Sedoheptulose 7-phosphate + D-Glyceraldehyde 3-phosphate <=> D-Erythrose 4-phosphate + D-Fructose 6-phosphate (R08575, EC 2.2.1.2). Catalysed by transaldolase: tal (HQ393_16005).
  D-Fructose 6-phosphate <=> D-Fructose 1,6-bisphosphate. Diphosphate + D-Fructose 6-phosphate <=> Orthophosphate + D-Fructose 1,6-bisphosphate (R00764, EC 2.7.1.90). Catalysed by ATP-dependent phosphofructokinase / diphosphate-dependent phosphofructokinase: HQ393_00810.
  L-2-Aminoadipate <=> 2-Oxoadipate. L-2-Aminoadipate + 2-Oxoglutarate <=> 2-Oxoadipate + L-Glutamate (R01939, EC 2.6.1.39). Catalysed by 2-aminoadipate transaminase: HQ393_11885.
  2-Oxoadipate <=> Glutaryl-CoA. 2-Oxoadipate + CoA + NAD+ <=> Glutaryl-CoA + CO2 + NADH + H+ (R01933, EC 1.2.1.-). Catalysed by dihydrolipoyl dehydrogenase: lpdA; 2-oxoglutarate dehydrogenase E2 component (dihydrolipoamide succinyltransferase): odhB.
  Indole <=> L-Tryptophan. L-Serine + Indole <=> L-Tryptophan + H2O (R00674, EC 4.2.1.20). Catalysed by tryptophan synthase alpha chain: HQ393_05295; tryptophan synthase beta chain: trpB.
  S-Adenosyl-L-methionine <=> S-Adenosylmethioninamine. S-Adenosyl-L-methionine + H+ <=> S-Adenosylmethioninamine + CO2 (R00178, EC 4.1.1.50). Catalysed by S-adenosylmethionine decarboxylase: speD (HQ393_07655).
  L-Arginine <=> Agmatine. L-Arginine <=> Agmatine + CO2 (R00566, EC 4.1.1.19). Catalysed by arginine decarboxylase: HQ393_03125.
  Prephenate <=> 3-(4-Hydroxyphenyl)pyruvate. Prephenate + NAD+ <=> 3-(4-Hydroxyphenyl)pyruvate + CO2 + NADH + H+ (R01728, EC 1.3.1.12). Catalysed by prephenate dehydrogenase: HQ393_05235.
  Isocitrate <=> Oxalosuccinate. Isocitrate + NADP+ <=> Oxalosuccinate + NADPH + H+ (R01899, EC 1.1.1.42). Catalysed by isocitrate dehydrogenase: icd (HQ393_00700).
  Oxalosuccinate <=> 2-Oxoglutarate. Oxalosuccinate <=> 2-Oxoglutarate + CO2 (R00268, EC 1.1.1.42). Catalysed by isocitrate dehydrogenase: icd.
  (S)-Malate <=> Fumarate. (S)-Malate <=> Fumarate + H2O (R01082, EC 4.2.1.2). Catalysed by fumarate hydratase, class I: HQ393_04445.
  D-Glucose 1-phosphate <=> alpha-D-Glucose 6-phosphate (R00959, EC 5.4.2.2). Catalysed by phosphoglucomutase: HQ393_08600; phosphomannomutase / phosphoglucomutase: HQ393_13725.
  alpha-D-Glucose 6-phosphate <=> beta-D-Glucose 6-phosphate (R02739, EC 5.1.3.15, 5.3.1.9). Catalysed by glucose-6-phosphate 1-epimerase: HQ393_02415; glucose-6-phosphate isomerase: pgi (HQ393_00325).
  beta-D-Glucose 6-phosphate <=> D-Glucono-1,5-lactone 6-phosphate. beta-D-Glucose 6-phosphate + NADP+ <=> D-Glucono-1,5-lactone 6-phosphate + NADPH + H+ (R02736, EC 1.1.1.363, 1.1.1.49). Catalysed by glucose-6-phosphate 1-dehydrogenase: zwf (HQ393_00340).
  D-Glucono-1,5-lactone 6-phosphate <=> 6-Phospho-D-gluconate. D-Glucono-1,5-lactone 6-phosphate + H2O <=> 6-Phospho-D-gluconate (R02035, EC 3.1.1.31). Catalysed by 6-phosphogluconolactonase: pgl (HQ393_00335).
  6-Phospho-D-gluconate <=> D-Ribulose 5-phosphate. 6-Phospho-D-gluconate + NADP+ <=> D-Ribulose 5-phosphate + CO2 + NADPH + H+ (R01528, EC 1.1.1.44). Catalysed by 6-phosphogluconate dehydrogenase: gnd (HQ393_14450).
  6-Phospho-D-gluconate <=> D-Ribulose 5-phosphate. 6-Phospho-D-gluconate + NAD+ <=> D-Ribulose 5-phosphate + CO2 + NADH + H+ (R10221, EC 1.1.1.343). Catalysed by 6-phosphogluconate dehydrogenase: gnd.
  beta-D-Glucose 6-phosphate <=> D-Glucono-1,5-lactone 6-phosphate. beta-D-Glucose 6-phosphate + NAD+ <=> D-Glucono-1,5-lactone 6-phosphate + NADH + H+ (R10907, EC 1.1.1.363). Catalysed by glucose-6-phosphate 1-dehydrogenase: zwf.
  alpha-D-Glucose 6-phosphate <=> beta-D-Fructose 6-phosphate (R02740, EC 5.3.1.9). Catalysed by glucose-6-phosphate isomerase: pgi.
  alpha-D-Glucose 6-phosphate <=> D-Fructose 6-phosphate (R13199, EC 5.3.1.9). Catalysed by glucose-6-phosphate isomerase: pgi.
  D-Glucose 1-phosphate <=> D-Glucose 6-phosphate (R08639, EC 5.4.2.2). Catalysed by phosphoglucomutase: HQ393_08600; phosphomannomutase / phosphoglucomutase: HQ393_13725.
  D-Gluconic acid <=> 6-Phospho-D-gluconate. ATP + D-Gluconic acid <=> ADP + 6-Phospho-D-gluconate (R01737, EC 2.7.1.12). Catalysed by gluconokinase: gntK (HQ393_05560).
  D-Glucose 6-phosphate <=> D-Fructose 6-phosphate (R00771, EC 5.3.1.9). Catalysed by glucose-6-phosphate isomerase: pgi.
  1D-myo-Inositol 3-phosphate <=> myo-Inositol. 1D-myo-Inositol 3-phosphate + H2O <=> myo-Inositol + Orthophosphate (R01187, EC 3.1.3.25). Catalysed by myo-inositol-1(or 4)-monophosphatase: HQ393_05420, HQ393_12290.
  Starch <=> D-Glucose 1-phosphate. Starch + Orthophosphate <=> Amylose + D-Glucose 1-phosphate (R02111, EC 2.4.1.1). Catalysed by glycogen phosphorylase: HQ393_08585.
  L-Homoserine <=> O-Succinyl-L-homoserine. Succinyl-CoA + L-Homoserine <=> CoA + O-Succinyl-L-homoserine (R01777, EC 2.3.1.46). Catalysed by homoserine O-acetyltransferase/O-succinyltransferase: HQ393_15075.
  Succinate <=> Succinyl-CoA. ATP + Succinate + CoA <=> ADP + Orthophosphate + Succinyl-CoA (R00405, EC 6.2.1.5). Catalysed by succinyl-CoA synthetase alpha subunit: sucD (HQ393_03015); succinyl-CoA synthetase beta subunit: sucC (HQ393_03010).
  Succinate <=> Fumarate. Quinone + Succinate <=> Hydroquinone + Fumarate (R02164, EC 1.3.5.1). Catalysed by succinate dehydrogenase flavoprotein subunit: sdhA (HQ393_02975); succinate dehydrogenase iron-sulfur subunit: HQ393_02980; succinate dehydrogenase cytochrome b subunit: sdhC (HQ393_02965); succinate dehydrogenase membrane anchor subunit: sdhD (HQ393_02970).
  L-Threonine <=> Glycine. L-Threonine <=> Glycine + Acetaldehyde (R00751, EC 4.1.2.48). Catalysed by threonine aldolase: ltaE (HQ393_05840).
  L-Threonine <=> 2-Oxobutanoate. L-Threonine <=> 2-Oxobutanoate + Ammonia (R00996, EC 4.3.1.19). Catalysed by threonine dehydratase: ilvA.
  Fe-coproporphyrin III <=> Coproporphyrin III. Fe-coproporphyrin III + 2 H+ <=> Coproporphyrin III + Fe2+ (R11329, EC 4.99.1.9). Catalysed by protoporphyrin/coproporphyrin ferrochelatase: HQ393_04415.
  Aminofructose 6-phosphate <=> Iminoerythrose 4-phosphate. Aminofructose 6-phosphate + D-Ribose 5-phosphate <=> Iminoerythrose 4-phosphate + Sedoheptulose 7-phosphate (R06590, EC 2.2.1.1). Catalysed by transketolase: tkt.
  AMP <=> ADP. ATP + AMP <=> 2 ADP (R00127, EC 2.7.4.3). Catalysed by adenylate kinase: adk (HQ393_00800).
  IMP <=> 1-(5'-Phosphoribosyl)-5-formamido-4-imidazolecarboxamide. IMP + H2O <=> 1-(5'-Phosphoribosyl)-5-formamido-4-imidazolecarboxamide (R01127, EC 3.5.4.10). Catalysed by phosphoribosylaminoimidazolecarboxamide formyltransferase / IMP cyclohydrolase: purH (HQ393_11160).
  IMP <=> Xanthosine 5'-phosphate. IMP + NAD+ + H2O <=> Xanthosine 5'-phosphate + NADH + H+ (R01130, EC 1.1.1.205). Catalysed by IMP dehydrogenase: guaB (HQ393_07480).
  Xanthosine 5'-phosphate <=> Xanthine. Xanthosine 5'-phosphate + Diphosphate <=> Xanthine + 5-Phospho-alpha-D-ribose 1-diphosphate (R02142, EC 2.4.2.8). Catalysed by hypoxanthine phosphoribosyltransferase: HQ393_04740.
  Xanthosine 5'-phosphate <=> Xanthosine. Xanthosine 5'-phosphate + H2O <=> Xanthosine + Orthophosphate (R02719, EC 3.1.3.5). Catalysed by 5'-nucleotidase: HQ393_03335; 5'/3'-nucleotidase: surE (HQ393_04460).
  Xanthosine <=> Xanthine. Xanthosine + Orthophosphate <=> Xanthine + alpha-D-Ribose 1-phosphate (R02297, EC 2.4.2.1). Catalysed by purine/pyrimidine-nucleoside phosphorylase: HQ393_07555.
  L-Asparagine <=> L-Aspartate. L-Asparagine + H2O <=> L-Aspartate + Ammonia (R00485, EC 3.5.1.1). Catalysed by L-asparaginase: HQ393_09065.
  Sulfate <=> Adenylyl sulfate. ATP + Sulfate <=> Diphosphate + Adenylyl sulfate (R00529, EC 2.7.7.4). Catalysed by sulfate adenylyltransferase subunit 1: cysN (HQ393_15315); sulfate adenylyltransferase subunit 2: cysD (HQ393_15310).
  Ethanol <=> Acetaldehyde. Ethanol + NAD+ <=> Acetaldehyde + NADH + H+ (R00754, EC 1.1.1.1). Catalysed by acetaldehyde dehydrogenase / alcohol dehydrogenase: adhE (HQ393_04670); alcohol dehydrogenase: yiaY (HQ393_12410).
  5-Phosphoribosylamine <=> 5-Phospho-alpha-D-ribose 1-diphosphate. 5-Phosphoribosylamine + Diphosphate + L-Glutamate <=> L-Glutamine + 5-Phospho-alpha-D-ribose 1-diphosphate + H2O (R01072, EC 2.4.2.14). Catalysed by amidophosphoribosyltransferase: purF (HQ393_05270).
  L-Leucine <=> 4-Methyl-2-oxopentanoate. L-Leucine + 2-Oxoglutarate <=> 4-Methyl-2-oxopentanoate + L-Glutamate (R01090, EC 2.6.1.42). Catalysed by branched-chain amino acid aminotransferase: HQ393_09645.
  beta-D-Glucose <=> beta-D-Glucose 6-phosphate. Polyphosphate + beta-D-Glucose <=> Polyphosphate + beta-D-Glucose 6-phosphate (R02187, EC 2.7.1.63). Catalysed by polyphosphate glucokinase: HQ393_14335.
  alpha-D-Glucose <=> alpha-D-Glucose 6-phosphate. Polyphosphate + alpha-D-Glucose <=> Polyphosphate + alpha-D-Glucose 6-phosphate (R02189, EC 2.7.1.63). Catalysed by polyphosphate glucokinase: HQ393_14335.
  5-Phosphoribosylamine <=> 5'-Phosphoribosylglycinamide. ATP + 5-Phosphoribosylamine + Glycine <=> ADP + Orthophosphate + 5'-Phosphoribosylglycinamide (R04144, EC 6.3.4.13). Catalysed by phosphoribosylamine---glycine ligase: purD (HQ393_11170).
  5'-Phosphoribosylglycinamide <=> 5'-Phosphoribosyl-N-formylglycinamide. 10-Formyltetrahydrofolate + 5'-Phosphoribosylglycinamide <=> Tetrahydrofolate + 5'-Phosphoribosyl-N-formylglycinamide (R04325, EC 2.1.2.2). Catalysed by phosphoribosylglycinamide formyltransferase 1: HQ393_01500.
  5'-Phosphoribosyl-N-formylglycinamide <=> 2-(Formamido)-N1-(5'-phosphoribosyl)acetamidine. ATP + 5'-Phosphoribosyl-N-formylglycinamide + L-Glutamine + H2O <=> ADP + Orthophosphate + 2-(Formamido)-N1-(5'-phosphoribosyl)acetamidine + L-Glutamate (R04463, EC 6.3.5.3). Catalysed by phosphoribosylformylglycinamidine synthase: purL (HQ393_00945).
  2-(Formamido)-N1-(5'-phosphoribosyl)acetamidine <=> Aminoimidazole ribotide. ATP + 2-(Formamido)-N1-(5'-phosphoribosyl)acetamidine <=> ADP + Orthophosphate + Aminoimidazole ribotide (R04208, EC 6.3.3.1). Catalysed by phosphoribosylformylglycinamidine cyclo-ligase: purM (HQ393_01495).
  Aminoimidazole ribotide <=> 5-Carboxyamino-1-(5-phospho-D-ribosyl)imidazole. ATP + Aminoimidazole ribotide + HCO3- <=> ADP + Orthophosphate + 5-Carboxyamino-1-(5-phospho-D-ribosyl)imidazole (R07404, EC 6.3.4.18). Catalysed by 5-(carboxyamino)imidazole ribonucleotide synthase: HQ393_15140.
  5-Carboxyamino-1-(5-phospho-D-ribosyl)imidazole <=> 1-(5-Phospho-D-ribosyl)-5-amino-4-imidazolecarboxylate (R07405, EC 5.4.99.18). Catalysed by 5-(carboxyamino)imidazole ribonucleotide mutase: purE (HQ393_15145).
  1-(5-Phospho-D-ribosyl)-5-amino-4-imidazolecarboxylate <=> 1-(5'-Phosphoribosyl)-5-amino-4-(N-succinocarboxamide)-imidazole. ATP + 1-(5-Phospho-D-ribosyl)-5-amino-4-imidazolecarboxylate + L-Aspartate <=> ADP + Orthophosphate + 1-(5'-Phosphoribosyl)-5-amino-4-(N-succinocarboxamide)-imidazole (R04591, EC 6.3.2.6). Catalysed by phosphoribosylaminoimidazole-succinocarboxamide synthase: HQ393_15125.
  1-(5'-Phosphoribosyl)-5-amino-4-(N-succinocarboxamide)-imidazole <=> 1-(5'-Phosphoribosyl)-5-amino-4-imidazolecarboxamide. 1-(5'-Phosphoribosyl)-5-amino-4-(N-succinocarboxamide)-imidazole <=> Fumarate + 1-(5'-Phosphoribosyl)-5-amino-4-imidazolecarboxamide (R04559, EC 4.3.2.2). Catalysed by adenylosuccinate lyase: purB (HQ393_00735).
  1-(5'-Phosphoribosyl)-5-amino-4-imidazolecarboxamide <=> 1-(5'-Phosphoribosyl)-5-formamido-4-imidazolecarboxamide. 10-Formyltetrahydrofolate + 1-(5'-Phosphoribosyl)-5-amino-4-imidazolecarboxamide <=> Tetrahydrofolate + 1-(5'-Phosphoribosyl)-5-formamido-4-imidazolecarboxamide (R04560, EC 2.1.2.3). Catalysed by phosphoribosylaminoimidazolecarboxamide formyltransferase / IMP cyclohydrolase: purH.
  5'-Phosphoribosylglycinamide <=> 5'-Phosphoribosyl-N-formylglycinamide. Formate + ATP + 5'-Phosphoribosylglycinamide <=> ADP + Orthophosphate + 5'-Phosphoribosyl-N-formylglycinamide (R06974, EC 6.3.1.21). Catalysed by phosphoribosylglycinamide formyltransferase 2: purT (HQ393_00995).
  2-Octaprenyl-6-methoxy-1,4-benzoquinone <=> 2-Octaprenyl-3-methyl-6-methoxy-1,4-benzoquinone. 2-Octaprenyl-6-methoxy-1,4-benzoquinone + S-Adenosyl-L-methionine <=> 2-Octaprenyl-3-methyl-6-methoxy-1,4-benzoquinone + S-Adenosyl-L-homocysteine (R04990). Catalysed by demethylmenaquinone methyltransferase / 2-methoxy-6-polyprenyl-1,4-benzoquinol methylase: ubiE.
  2-Octaprenyl-3-methyl-5-hydroxy-6-methoxy-1,4-benzoquinone <=> Ubiquinone-8. 2-Octaprenyl-3-methyl-5-hydroxy-6-methoxy-1,4-benzoquinone + S-Adenosyl-L-methionine <=> Ubiquinone-8 + S-Adenosyl-L-homocysteine (R05614, EC 2.1.1.64). Catalysed by 2-polyprenyl-6-hydroxyphenyl methylase / 3-demethylubiquinone-9 3-methyltransferase: ubiG.
  UDP-glucose <=> D-Glucose 1-phosphate. UTP + D-Glucose 1-phosphate <=> Diphosphate + UDP-glucose (R00289, EC 2.7.7.9). Catalysed by UTP--glucose-1-phosphate uridylyltransferase: galU (HQ393_03070).
  D-Fructose <=> D-Fructose 6-phosphate. ATP + D-Fructose <=> ADP + D-Fructose 6-phosphate (R00760, EC 2.7.1.4). Catalysed by fructokinase: HQ393_16665.
  Sucrose <=> D-Fructose. Sucrose + H2O <=> D-Fructose + D-Glucose (R00801, EC 3.2.1.20). Catalysed by alpha-glucosidase: HQ393_08615.
  Prephytoene diphosphate <=> all-trans-Phytoene + Diphosphate (R07270, EC 2.5.1.32). Catalysed by 15-cis-phytoene synthase: hpnD.
  Enzyme N6-(dihydrolipoyl)lysine + NAD+ <=> Enzyme N6-(lipoyl)lysine + NADH + H+ (R07618, EC 1.8.1.4). Catalysed by dihydrolipoyl dehydrogenase: lpdA.

[Other genes on the map]
  plsX (HQ393_09780): phosphate acyltransferase PlsX [K03621; EC 2.3.1.274]
  HQ393_14435: SCP2 sterol-binding domain-containing protein [K24843]

[Modules complete in this genome]
  Valine/isoleucine biosynthesis, pyruvate => valine / 2-oxobutanoate => isoleucine (M00019)
  Cysteine biosynthesis, serine => cysteine (M00021)
  Shikimate pathway, phosphoenolpyruvate + erythrose-4P => chorismate (M00022)
  Tryptophan biosynthesis, chorismate => tryptophan (M00023)
  Phenylalanine biosynthesis, chorismate => phenylpyruvate => phenylalanine (M00024)
  Histidine biosynthesis, PRPP => histidine (M00026)
  Glyoxylate cycle (M00012)
  Ubiquinone biosynthesis, prokaryotes, chorismate (+ polyprenyl-PP) => ubiquinol (M00117)
  Threonine biosynthesis, aspartate => homoserine => threonine (M00018)
  Heme biosynthesis, plants and bacteria, glutamate => heme (M00121)
  Leucine biosynthesis, 2-oxoisovalerate => 2-oxoisocaproate (M00432)
  Siroheme biosynthesis, glutamyl-tRNA => siroheme (M00846)
  dTDP-L-Rha biosynthesis, Glc-1P => dTDP-L-Rha (M00793)
  Ubiquinone biosynthesis, O2-independent, prokaryotes, chorismate (+ polyprenyl-PP) => ubiquinol (M00989)

[Related pathways]
  Glycolysis / Gluconeogenesis; Citrate cycle (TCA cycle); Pentose phosphate pathway; Ascorbate and aldarate metabolism; Ubiquinone and other terpenoid-quinone biosynthesis; Arginine biosynthesis; Purine metabolism; Alanine, aspartate and glutamate metabolism; Glycine, serine and threonine metabolism; Monobactam biosynthesis; Cysteine and methionine metabolism; Valine, leucine and isoleucine degradation; Valine, leucine and isoleucine biosynthesis; Lysine biosynthesis; Carbapenem biosynthesis; Histidine metabolism; Tryptophan metabolism; Phenylalanine, tyrosine and tryptophan biosynthesis; Novobiocin biosynthesis; Phenazine biosynthesis; Phosphonate and phosphinate metabolism; Cyanoamino acid metabolism; Starch and sucrose metabolism; Streptomycin biosynthesis; Polyketide sugar unit biosynthesis; Acarbose and validamycin biosynthesis; Glycerophospholipid metabolism; alpha-Linolenic acid metabolism; Glyoxylate and dicarboxylate metabolism; Butanoate metabolism; Riboflavin metabolism; Pantothenate and CoA biosynthesis; Porphyrin metabolism; Terpenoid backbone biosynthesis; Carotenoid biosynthesis; Biosynthesis of various plant secondary metabolites
